A KEGG organism pathway
Organism: Streptococcus pyogenes MGAS315 (serotype M3) (Prokaryotes > Bacteria > Bacilli > Streptococcus)
Genes are placed on KEGG's reference pathway by orthology. The organism may not use every step.

Reactions:
- (Indol-3-yl)acetamide => Indole-3-acetate. (Indol-3-yl)acetamide + H2O <=> Indole-3-acetate + Ammonia (R03096, EC 3.5.1.4). Catalysed by amidase: amiC (SpyM3_0618).
- 2-Oxoadipate => Glutaryl-CoA. 2-Oxoadipate + CoA + NAD+ <=> Glutaryl-CoA + CO2 + NADH + H+ (R01933, EC 1.2.1.-). Catalysed by dihydrolipoyl dehydrogenase: acoL (SpyM3_0664).
- Acetoacetyl-CoA => Acetyl-CoA. 2 Acetyl-CoA <=> CoA + Acetoacetyl-CoA (R00238, EC 2.3.1.9). Catalysed by acetyl-CoA C-acetyltransferase: SpyM3_0108, SpyM3_0369, atoB (SpyM3_1378).

The pathway described above: Tryptophan metabolism - Streptococcus pyogenes MGAS315 (serotype M3)
KEGG pathway spg00380
Class: Metabolism > Amino acid metabolism
